# Cyanoamino acid metabolism - Synechocystis sp. LKSZ1
KEGG pathway syns00460
Organism: Synechocystis sp. LKSZ1 (Prokaryotes > Bacteria > Cyanobacteriota > Synechocystis)
Projected from a reference pathway through KEGG orthologs, so not all of it need apply to this organism.
Only part of this genome's gene assignments is listed here.
Class: Metabolism > Metabolism of other amino acids

Reactions:
  alpha-Aminopropiononitrile => Alanine. alpha-Aminopropiononitrile + 2 H2O <=> Alanine + Ammonia (R03542, EC 3.5.5.1). Catalysed by nitrilase: OLK001_07980.
  gamma-Amino-gamma-cyanobutanoate => Glutamate. gamma-Amino-gamma-cyanobutanoate + 2 H2O <=> Glutamate + Ammonia (R01887, EC 3.5.5.1). Catalysed by nitrilase: OLK001_07980.
  3-Cyano-L-alanine => gamma-Glutamyl-beta-cyanoalanine. 3-Cyano-L-alanine + L-Glutamate <=> gamma-Glutamyl-beta-cyanoalanine + H2O (R03970, EC 2.3.2.2). Catalysed by gamma-glutamyltranspeptidase / glutathione hydrolase: ggt (OLK001_04670).
  3-Aminopropiononitrile => gamma-Glutamyl-beta-aminopropiononitrile. 3-Aminopropiononitrile + L-Glutamate <=> gamma-Glutamyl-beta-aminopropiononitrile + H2O (R03971, EC 2.3.2.2). Catalysed by gamma-glutamyltranspeptidase / glutathione hydrolase: ggt.
